De Novo Triacylglycerol Biosynthesis TG(i-20:0/i-12:0/i-17:0) (SMP0111198, PW112241)

Organism: Bos taurus
Category: Metabolic
Propagated by homology from PW041286

Summary:
A triglyceride (TG, triacylglycerol, TAG, or triacylglyceride) is an ester derived from glycerol and three fatty acids. Triglycerides are the main constituents of body fat in humans and other animals, as well as vegetable fat. They are also present in the blood to enable the bidirectional transference of adipose fat and blood glucose from the liver, and are a major component of human skin oils (Wikipedia). De novo biosynthesis of triglycerides is also known as the phosphatidic acid pathway, and it is mainly associated with the liver and adipose tissue. All membrane-localized enzymes are coloured dark green in the image. First, dihydroxyacetone phosphate (or glycerone phosphate) from glycolysis is used by the cytosolic enzyme glycerol-3-phosphate dehydrogenase [NAD(+)] to synthesize sn-glycerol 3-phosphate. Second, the mitochondrial outer membrane enzyme glycerol-3-phosphate acyltransferase esterifies an acyl-group to the sn-1 position of sn-glycerol 3-phosphate to form 1-acyl-sn-glycerol 3-phosphate (lysophosphatidic acid or LPA). The next three steps are localized to the endoplasmic reticulum membrane. The enzyme 1-acyl-sn-glycerol-3-phosphate acyltransferase converts LPA into phosphatidic acid (1,2-diacyl-sn-glycerol 3-phosphate) by esterifying an acyl-group to the sn-2 position of the glycerol backbone. Next, magnesium-dependent phosphatidate phosphatase catalyzes the conversion of phosphatidic acid into diacylglycerol. Last, the enzyme diacylglycerol O-acyltransferase synthesizes triacylglycerol from diacylglycerol and a fatty acyl-CoA.

Proteins:
Glycerol-3-phosphate dehydrogenase [NAD(+)], cytoplasmic (GPD1, Q5EA88); Dihydroxyacetone phosphate acyltransferase (GNPAT, A4IF87); Lipin 1 (LPIN1, E1BPE8); Diacylglycerol O-acyltransferase 1 (DGAT1, Q8MK44); 1-acyl-sn-glycerol-3-phosphate acyltransferase alpha (AGPAT1, Q95JH2)

Metabolites:
Coenzyme A; DG(i-20:0/i-12:0/0:0); Dihydroxyacetone phosphate; Glycerol 3-phosphate; Hydrogen Ion; Isododecanoyl-CoA; Isoeicosanoyl-CoA; Isoheptadecanoyl-CoA; LPA(i-20:0/0:0); NAD; NADH; PA(i-20:0/i-12:0); Phosphate; TG(i-20:0/i-12:0/i-17:0); Water

Reactions and transport:
1. NADH + Dihydroxyacetone phosphate + Hydrogen Ion => NAD + Glycerol 3-phosphate; enzyme: Glycerol-3-phosphate dehydrogenase [NAD(+)], cytoplasmic (GPD1)
2. Isoeicosanoyl-CoA + Glycerol 3-phosphate => Coenzyme A + LPA(i-20:0/0:0); enzyme: Dihydroxyacetone phosphate acyltransferase (GNPAT)
3. Transport: LPA(i-20:0/0:0) [Mitochondrial Outer Membrane] => LPA(i-20:0/0:0) [Endoplasmic Reticulum Membrane]
4. LPA(i-20:0/0:0) + Isododecanoyl-CoA => Coenzyme A + PA(i-20:0/i-12:0); enzyme: 1-acyl-sn-glycerol-3-phosphate acyltransferase alpha (AGPAT1)
5. PA(i-20:0/i-12:0) + Water => DG(i-20:0/i-12:0/0:0) + Phosphate; enzyme: Lipin 1 (LPIN1)
6. Isoheptadecanoyl-CoA + DG(i-20:0/i-12:0/0:0) => Coenzyme A + TG(i-20:0/i-12:0/i-17:0); enzyme: Diacylglycerol O-acyltransferase 1 (DGAT1)

Linked pathways:
Glycolysis via Dihydroxyacetone phosphate

References:
PMID 8944226